One subsystem of EMBL GEMs Rhizobium leguminosarum OV483, a genome-scale metabolic model of Rhizobium leguminosarum OV483: 12 reactions and 8 genes.
The model file names no subsystems; reactions are grouped by the subsystem or pathway that their identifiers have in BiGG, VMH, KEGG or MetaCyc, so a group may be only a fragment of its pathway.

- Acetyl-CoA + H2O + 2,3,4,5-Tetrahydrodipicolinate => CoA + N Acetyl L 2 amino 6 oxopimelate in the cytosol. Tetrahydrodipicolinate acetyltransferase (EC 2.3.1.-, 2.3.1.89), encoded by WP_037064745.1.
- L-Glutamate + N Acetyl L 2 amino 6 oxopimelate => 2-Oxoglutarate + N6 Acetyl LL 2 6 diaminopimelate in the cytosol. Acetyl L L diaminopimelate aminotransferase, encoded by WP_037060794.1.
- H2O + N6 Acetyl LL 2 6 diaminopimelate <=> LL-2,6-Diaminoheptanedioate + Acetate in the cytosol. N6 acetyl LL 2 6 diaminoheptanedioate amidohydrolase, no gene assigned.
- 2-Oxoglutarate + L Ornithine => L-Glutamate + L-Glutamate 5-semialdehyde in the cytosol. Ornithine transaminase (EC 2.6.1.13), encoded by WP_037068665.1.
- L-Glutamate + 3-(Imidazol-4-yl)-2-oxopropyl phosphate => 2-Oxoglutarate + H+ + L-Histidinol phosphate in the cytosol. Histidinol phosphate transaminase (EC 2.6.1.9), encoded by WP_037063046.1.
- L-Arginine + H2O => Urea + L Ornithine in the cytosol. Arginase (EC 3.5.3.1), encoded by WP_037068667.1.
- Carbamoyl phosphate + L Ornithine <=> L-Citrulline + H+ + Phosphate in the cytosol. Ornithine carbamoyltransferase (EC 2.1.3.3), encoded by WP_037060704.1.
- (R)-2,3-Dihydroxy-3-methylpentanoate => H2O + R 2 Oxo 3 methylpentanoate in the cytosol. Dihydroxy acid dehydratase  2 3 dihydroxy 3 methylpentanoate, encoded by WP_037058822.1.
- H2O + L-Isoleucine + NAD+ <=> H+ + NADH + Ammonium + R 2 Oxo 3 methylpentanoate in the cytosol. Isoleucine dehydrogenase (EC 1.4.1.20, 1.4.1.9), no gene assigned.
- H2O + N-Formimidoyl-L-glutamate => L-Glutamate + Formamide in the cytosol. Formimidoylglutamase (EC 3.5.3.8), no gene assigned.
- D-erythro-1-(Imidazol-4-yl)glycerol 3-phosphate + H+ => H2O + 3-(Imidazol-4-yl)-2-oxopropyl phosphate in the cytosol. Imidazoleglycerol phosphate dehydratase (EC 4.2.1.19), encoded by WP_037064501.1.
- H2O + S-Ribosyl-L-homocysteine => L-Homocysteine + D-Ribose in the cytosol. 5 deoxyribos 5 ylhomocysteinase (EC 4.4.1.21), no gene assigned.

Genes: WP_037064745.1, WP_037060794.1, WP_037068667.1, WP_037058822.1, WP_037063046.1, WP_037064501.1, WP_037060704.1, WP_037068665.1

Subsystem: Amino acids and related molecules